One subsystem of AGORA2 Enterococcus faecalis TX0470, a genome-scale metabolic model of Enterococcus faecalis TX0470, version 2.01: 18 reactions and 2 genes.

1. Hydrolysis of L-alanyl-L-aspartate, EC 3.4.11.23
   L-alanyl-L-aspartate + H2O <=> L-alanine + L-aspartate  (cytosol)
   Genes: HMPREF9510_RS14195 or HMPREF9510_RS09365

2. Hydrolysis of L-alanyl-L-glutamine, EC 3.4.11.23
   L-alanyl-L-glutamine + H2O <=> L-alanine + L-glutamine  (cytosol)
   Genes: HMPREF9510_RS14195 or HMPREF9510_RS09365

3. Hydrolysis of L-alanyl-L-glutamate, EC 3.4.11.23
   L-alanyl-L-glutamate + H2O <=> L-alanine + L-glutamate  (cytosol)
   Genes: HMPREF9510_RS14195 or HMPREF9510_RS09365

4. Hydrolysis of L-alanylglycine, EC 3.4.11.23
   L-alanylglycine + H2O <=> L-alanine + Glycine  (cytosol)
   Genes: HMPREF9510_RS14195 or HMPREF9510_RS09365

5. Hydrolysis of L-alanyl-L-histidine, EC 3.4.11.23
   L-alanyl-L-histidine + H2O <=> L-alanine + L-histidine  (cytosol)
   Genes: HMPREF9510_RS14195 or HMPREF9510_RS09365

6. Hydrolysis of L-alanyl-L-leucine, EC 3.4.11.23
   L-alanyl-L-leucine + H2O <=> L-alanine + L-leucine  (cytosol)
   Genes: HMPREF9510_RS14195 or HMPREF9510_RS09365

7. Hydrolysis of L-alanyl-L-threonine, EC 3.4.11.23
   L-alanyl-L-threonine + H2O <=> L-alanine + L-threonine  (cytosol)
   Genes: HMPREF9510_RS14195 or HMPREF9510_RS09365

8. Hydrolysis of L-methionyl-L-alanine, EC 3.4.11.23
   H2O + L-methionyl-L-alanine <=> L-alanine + L-methionine  (cytosol)
   Genes: HMPREF9510_RS14195 or HMPREF9510_RS09365

9. Hydrolysis of Glycyl-L-methionine, EC 3.4.11.23
   Glycyl-L-methionine + H2O <=> Glycine + L-methionine  (cytosol)
   Genes: HMPREF9510_RS14195 or HMPREF9510_RS09365

10. Hydrolysis of Glycyl-L-asparagine, EC 3.4.11.23
   Glycyl-L-asparagine + H2O <=> L-asparagine + Glycine  (cytosol)
   Genes: HMPREF9510_RS14195 or HMPREF9510_RS09365

11. Hydrolysis of Glycyl-L-aspartate, EC 3.4.11.23
   Glycyl-L-aspartate + H2O <=> L-aspartate + Glycine  (cytosol)
   Genes: HMPREF9510_RS14195 or HMPREF9510_RS09365

12. Hydrolysis of Glycyl-L-glutamine, EC 3.4.11.23
   Glycyl-L-glutamine + H2O <=> L-glutamine + Glycine  (cytosol)
   Genes: HMPREF9510_RS14195 or HMPREF9510_RS09365

13. Hydrolysis of Glycyl-L-glutamate, EC 3.4.11.23
   Glycyl-L-glutamate + H2O <=> L-glutamate + Glycine  (cytosol)
   Genes: HMPREF9510_RS14195 or HMPREF9510_RS09365

14. Hydrolysis of Glycylleucine, EC 3.4.11.2
   Glycylleucine + H2O <=> Glycine + L-leucine  (cytosol)
   Genes: HMPREF9510_RS14195 or HMPREF9510_RS09365

15. Hydrolysis of Glycylphenylalanine, EC 3.4.11.2
   Glycylphenylalanine + H2O <=> Glycine + L-phenylalanine  (cytosol)
   Genes: HMPREF9510_RS14195 or HMPREF9510_RS09365

16. Hydrolysis of Prolylglycine, EC 3.4.13.18
   Glycylproline + H2O <=> Glycine + L-proline  (cytosol)
   Genes: HMPREF9510_RS14195 or HMPREF9510_RS09365

17. Hydrolysis of Glycyl-L-tyrosine, EC 3.4.11.23
   Glycyl-L-tyrosine + H2O <=> Glycine + L-tyrosine  (cytosol)
   Genes: HMPREF9510_RS14195 or HMPREF9510_RS09365

18. Gly-Cys aminopeptidase
   Gly-Cys + H2O => L-cysteine + Glycine  (cytosol)
   Genes: HMPREF9510_RS14195 or HMPREF9510_RS09365

Subsystem: Peptide metabolism